Valine, leucine and isoleucine degradation in Lachnospiraceae bacterium JC7
Subsystem of Lachnospiraceae_bacterium_JC7_SEED_model (LuisSoares/MMinte), a genome-scale metabolic model of Lachnospiraceae bacterium JC7. It holds 3 reactions and 1 gene.
The model file names no subsystems; reactions are grouped by the subsystem or pathway that their identifiers have in BiGG, VMH, KEGG or MetaCyc, so a group may be only a fragment of its pathway.

- 2-Oxoglutarate + L-Isoleucine ⇌ L-Glutamate + 3MOP in the cytosol_0. L-Isoleucine:2-oxoglutarate aminotransferase (EC 2.6.1.42), encoded by fig|1165092.3.peg.1407.
- 2-Oxoglutarate + L-Valine ⇌ L-Glutamate + 3-Methyl-2-oxobutanoate in the cytosol_0. L-Valine:2-oxoglutarate aminotransferase (EC 2.6.1.42, 2.6.1.6), encoded by fig|1165092.3.peg.1407.
- 2-Oxoglutarate + L-Leucine ⇌ L-Glutamate + 4MOP in the cytosol_0. L-Leucine:2-oxoglutarate aminotransferase (EC 2.6.1.42, 2.6.1.6, 2.6.1.67), encoded by fig|1165092.3.peg.1407.